Transport in Selenomonas ruminantium subsp lactilytica TAM6421
Subsystem of EMBL GEMs Selenomonas ruminantium subsp lactilytica TAM6421, a genome-scale metabolic model of Selenomonas ruminantium subsp lactilytica TAM6421. It holds 81 reactions and 86 genes.
The model file names no subsystems; reactions are grouped by the subsystem or pathway that their identifiers have in BiGG, VMH, KEGG or MetaCyc, so a group may be only a fragment of its pathway.

reaction | equation | compartment | EC | gene rule | PMID
2  hydroxymethyl phenol transport inout via proton symport | H+ [extracellular space] + 2 Hydroxymethyl phenol [extracellular space] ⇌ H+ [cytosol] + 2 Hydroxymethyl phenol [cytosol] | several | - | - | -
2 Phosphoglycolate transport inout via proton symport | H+ [extracellular space] + 2-Phosphoglycolate [extracellular space] ⇌ 2-Phosphoglycolate [cytosol] + H+ [cytosol] | several | - | - | -
3  AMP transport inout via proton symport | 3'-AMP [extracellular space] + H+ [extracellular space] ⇌ H+ [cytosol] + 3'-AMP [cytosol] | several | - | - | -
3  CMP transport in via proton symport | 3'-cmp [extracellular space] + H+ [extracellular space] ⇌ H+ [cytosol] + 3'-cmp [cytosol] | several | - | - | -
Guanosine 3  phsophate transport inout via proton symport | 3'-GMP [extracellular space] + H+ [extracellular space] ⇌ H+ [cytosol] + 3'-GMP [cytosol] | several | - | - | -
3  UMP transport in via proton symport | 3'-UMP [extracellular space] + H+ [extracellular space] ⇌ H+ [cytosol] + 3'-UMP [cytosol] | several | - | - | -
N-Acetyl-D-glucosamine transport via PEP:Pyr PTS | Phosphoenolpyruvate [cytosol] + N-Acetyl-D-glucosamine [extracellular space] → N-Acetyl-D-glucosamine 6-phosphate [cytosol] + Pyruvate [cytosol] | several | - | (WP_014423328.1 and WP_014424504.1 and WP_014425794.1) or (WP_014423328.1 and WP_014425794.1 and WP_014425795.1) | -
Agmatine/putrescine antiporter (periplasm) | Putrescine [cytosol] + Agmatine [periplasm] ⇌ Agmatine [cytosol] + Putrescine [periplasm] | several | - | WP_014423500.1 | -
L-arabinose transport via ABC system | ATP [cytosol] + H2O [cytosol] + L-Arabinose [extracellular space] → ADP [cytosol] + L-Arabinose [cytosol] + H+ [cytosol] + Phosphate [cytosol] | several | 3.6.3.17 | WP_014423266.1 | -
L-arabinose transport via proton symport | L-Arabinose [extracellular space] + H+ [extracellular space] ⇌ L-Arabinose [cytosol] + H+ [cytosol] | several | - | WP_014423218.1 or WP_014425430.1 | -
Arbutin transport via PEPPyr PTS | Phosphoenolpyruvate [cytosol] + Arbutin [extracellular space] → Arbutin 6-phosphate [cytosol] + Pyruvate [cytosol] | several | - | WP_014425794.1 and WP_014425795.1 and WP_014430998.1 | -
L asparagine reversible transport via proton symport | L-Asparagine [extracellular space] + H+ [extracellular space] ⇌ L-Asparagine [cytosol] + H+ [cytosol] | several | - | - | -
L aspartate reversible transport via proton symport | L-Aspartate [extracellular space] + H+ [extracellular space] ⇌ L-Aspartate [cytosol] + H+ [cytosol] | several | - | WP_014423758.1 | -
Cadmium transport out via ABC system | ATP [cytosol] + Cadmium [cytosol] + H2O [cytosol] → ADP [cytosol] + H+ [cytosol] + Phosphate [cytosol] + Cadmium [extracellular space] | several | 3.6.3.46 | WP_014423392.1 or WP_014431023.1 | -
Cellobiose transport via PEP:Pyr PTS | Phosphoenolpyruvate [cytosol] + Cellobiose [extracellular space] → Pyruvate [periplasm] + 6pgg c [cytosol] | several | - | WP_014423612.1 | -
Cobalt transport via ABC system | ATP [cytosol] + H2O [cytosol] + Co2+ [extracellular space] → ADP [cytosol] + Co2+ [cytosol] + H+ [cytosol] + Phosphate [cytosol] | several | - | WP_014425284.1 and WP_014425285.1 and WP_014425286.1 | -
Chromate transport out via proton antiport | H+ [extracellular space] + Chromate [cytosol] → H+ [cytosol] + Chromate [extracellular space] | several | - | WP_014431127.1 | -
Copper export via ATPase | ATP [cytosol] + Cu2+ [cytosol] + H2O [cytosol] → ADP [cytosol] + H+ [cytosol] + Phosphate [cytosol] + Cu2+ [extracellular space] | several | 3.6.3.4 | WP_014424919.1 | -
Cys Gly transport in via symport | Cys-Gly [extracellular space] + H+ [extracellular space] → Cys-Gly [cytosol] + H+ [cytosol] | several | - | - | -
D-alanine transport via proton symport | D-Alanine [extracellular space] + H+ [extracellular space] ⇌ D-Alanine [cytosol] + H+ [cytosol] | several | - | WP_014423520.1 or WP_014424730.1 or WP_014431238.1 or WP_041914549.1 | -
Dextrin transport in via proton symport | H+ [extracellular space] + Dextrin [extracellular space] → H+ [cytosol] + Dextrin [cytosol] | several | - | - | -
D-serine transport via proton symport | H+ [extracellular space] + D-Serine [extracellular space] ⇌ H+ [cytosol] + D-Serine [cytosol] | several | - | WP_041914549.1 | -
Ethanolamine transport inout via proton symport | Ethanolamine [extracellular space] + H+ [extracellular space] → Ethanolamine [cytosol] + H+ [cytosol] | several | - | WP_014424368.1 | -
Iron (II) transport via ABC system | ATP [cytosol] + H2O [cytosol] + Fe2+ [extracellular space] → ADP [cytosol] + Fe2+ [cytosol] + H+ [cytosol] + Phosphate [cytosol] | several | - | WP_014424685.1 or WP_014425750.1 or (WP_014424749.1 and WP_014424750.1) | -
Iron (III) transport via ABC system | ATP [cytosol] + H2O [cytosol] + Fe3+ [extracellular space] → ADP [cytosol] + Fe3+ [cytosol] + H+ [cytosol] + Phosphate [cytosol] | several | 3.6.3.30 | WP_014424076.1 and WP_014424077.1 and WP_080585496.1 | -
D-fructose transport via PEP:Pyr PTS | Phosphoenolpyruvate [cytosol] + D-Fructose [extracellular space] → D-Fructose 1-phosphate [cytosol] + Pyruvate [cytosol] | several | - | WP_014423197.1 or (WP_014423197.1 and WP_014425794.1 and WP_014425795.1) | -
D-fructose transport in via proton symport (periplasm) | D-Fructose [periplasm] + H+ [periplasm] → D-Fructose [cytosol] + H+ [cytosol] | several | - | WP_041914471.1 | -
Fumarate reversible transport via symport | Fumarate [extracellular space] + H+ [extracellular space] ⇌ Fumarate [cytosol] + H+ [cytosol] | several | - | WP_014423758.1 or WP_014425790.1 | -
D galactose transport in via proton symport | D-Galactose [extracellular space] + H+ [extracellular space] → D-Galactose [cytosol] + H+ [cytosol] | several | - | WP_014423218.1 | -
D-galacturonate transport via proton symport, reversible | D-Galacturonate [extracellular space] + H+ [extracellular space] ⇌ D-Galacturonate [cytosol] + H+ [cytosol] | several | - | WP_014423434.1 | -
D-glucosamine transport via PEP:Pyr PTS | Phosphoenolpyruvate [cytosol] + D-Glucosamine [extracellular space] → D-Glucosamine 6-phosphate [cytosol] + Pyruvate [cytosol] | several | - | WP_014424504.1 and WP_014425689.1 and WP_014425690.1 and WP_014425691.1 and WP_014425794.1 | -
D gluconate transport via proton symport | H+ [extracellular space] + D Gluconate [extracellular space] → H+ [cytosol] + D Gluconate [cytosol] | several | - | - | -
D-gluconate transport via proton symport, reversible | D-Gluconate [extracellular space] + H+ [extracellular space] ⇌ D-Gluconate [cytosol] + H+ [cytosol] | several | - | WP_014423240.1 | -
D-glucose transport via PEP:Pyr PTS | Phosphoenolpyruvate [cytosol] + D-Glucose [extracellular space] → D-Glucose 6-phosphate [cytosol] + Pyruvate [cytosol] | several | - | (WP_014423267.1 and WP_014424137.1) or (WP_014424137.1 and WP_014425794.1 and WP_014425795.1) or (WP_014424504.1 and WP_014425689.1 and WP_014425690.1 and WP_014425691.1 and WP_014425794.1) | -
D-glucuronate transport via proton symport, reversible | D-Glucuronate [extracellular space] + H+ [extracellular space] ⇌ D-Glucuronate [cytosol] + H+ [cytosol] | several | - | WP_014423434.1 | -
L-glutamine transport via ABC system | ATP [cytosol] + H2O [cytosol] + L-Glutamine [extracellular space] → ADP [cytosol] + L-Glutamine [cytosol] + H+ [cytosol] + Phosphate [cytosol] | several | 3.6.3.21 | (WP_014424724.1 and WP_014425115.1 and WP_014425365.1) or (WP_014424724.1 and WP_014425365.1 and WP_014431264.1) or (WP_014425365.1 and WP_014425366.1 and WP_014425368.1) | -
L-glutamate transport via ABC system | ATP [cytosol] + H2O [cytosol] + L-Glutamate [extracellular space] → ADP [cytosol] + L-Glutamate [cytosol] + H+ [cytosol] + Phosphate [cytosol] | several | 3.6.3.21 | WP_014424724.1 and WP_014425365.1 | -
L glutamate transport via proton symport  reversible | L-Glutamate [extracellular space] + H+ [extracellular space] ⇌ L-Glutamate [cytosol] + H+ [cytosol] | several | - | WP_014423758.1 or WP_014425888.1 | -
Na+/glutamate symport | L-Glutamate [extracellular space] + Sodium [extracellular space] → L-Glutamate [cytosol] + Sodium [cytosol] | several | - | WP_014423758.1 | -
Glycerol transport via uniport (facilitated diffusion) | Glycerol [extracellular space] → Glycerol [cytosol] | several | - | WP_014423379.1 | -
L histidine reversible transport via proton symport | H+ [extracellular space] + L-Histidine [extracellular space] ⇌ H+ [cytosol] + L-Histidine [cytosol] | several | - | WP_014423500.1 or WP_014425382.1 | -
Ydroxyphenylacetate transport in via proton symporter | H+ [extracellular space] + 4-Hydroxyphenylacetate [extracellular space] ⇌ H+ [cytosol] + 4-Hydroxyphenylacetate [cytosol] | several | - | WP_014425822.1 | -
Hydroquinone transport inout via proton symport | H+ [extracellular space] + Hydroquinone [extracellular space] ⇌ H+ [cytosol] + Hydroquinone [cytosol] | several | - | - | -
L isoleucine reversible transport via proton symport | H+ [extracellular space] + L-Isoleucine [extracellular space] ⇌ H+ [cytosol] + L-Isoleucine [cytosol] | several | - | WP_014425645.1 | -
Lactose transport via PEP:Pyr PTS | Phosphoenolpyruvate [cytosol] + Lactose [extracellular space] → Pyruvate [cytosol] + Lactose-6-phosphate [cytosol] | several | - | WP_014423576.1 and WP_041914518.1 | -
L leucine reversible transport via proton symport | H+ [extracellular space] + L-Leucine [extracellular space] ⇌ H+ [cytosol] + L-Leucine [cytosol] | several | - | WP_014425645.1 | -
L LACt3 | L-Lactate [cytosol] + H+ [extracellular space] → H+ [cytosol] + L-Lactate [extracellular space] | several | - | WP_014431091.1 | -
L lysine transport out via proton antiport reversible | L-Lysine [cytosol] + H+ [extracellular space] → H+ [cytosol] + L-Lysine [extracellular space] | several | - | WP_014431206.1 | -
D malate transport in via proton symport | H+ [extracellular space] + D-Malate [extracellular space] → H+ [cytosol] + D-Malate [cytosol] | several | - | - | -
Malate HNa lactate antiporter | L-Lactate [cytosol] + Sodium [cytosol] + 2 H+ [extracellular space] + L-Malate [extracellular space] → 2 H+ [cytosol] + L-Malate [cytosol] + L-Lactate [extracellular space] + Sodium [extracellular space] | several | - | WP_014423655.1 | -
L malate reversible transport via proton symport | H+ [extracellular space] + L-Malate [extracellular space] ⇌ H+ [cytosol] + L-Malate [cytosol] | several | - | WP_014423758.1 or WP_014425790.1 | -
Malate transport via diffusion (periplasm to cytosol) | H+ [periplasm] + L-Malate [periplasm] ⇌ H+ [cytosol] + L-Malate [cytosol] | several | - | - | -
Maltose transport via ABC system | ATP [cytosol] + H2O [cytosol] + Maltose [extracellular space] → ADP [cytosol] + H+ [cytosol] + Maltose [cytosol] + Phosphate [cytosol] | several | 3.6.3.19 | - | -
Maltose transport via PEP:Pyr PTS | Phosphoenolpyruvate [cytosol] + Maltose [extracellular space] → Maltose 6'-phosphate [cytosol] + Pyruvate [cytosol] | several | - | WP_014425794.1 and WP_014425795.1 and WP_014425845.1 | -
Maltotriose transport via ABC system | ATP [cytosol] + H2O [cytosol] + Maltotriose [extracellular space] → ADP [cytosol] + H+ [cytosol] + Maltotriose [cytosol] + Phosphate [cytosol] | several | 3.6.3 | - | -
D-mannose transport via PEP:Pyr PTS | Phosphoenolpyruvate [cytosol] + D-Mannose [extracellular space] → D-Mannose 6-phosphate [cytosol] + Pyruvate [cytosol] | several | - | WP_014424504.1 and WP_014425689.1 and WP_014425690.1 and WP_014425691.1 and WP_014425794.1 | -
L-methionine transport via ABC system | ATP [cytosol] + H2O [cytosol] + L-Methionine [extracellular space] → ADP [cytosol] + H+ [cytosol] + L-Methionine [cytosol] + Phosphate [cytosol] | several | - | WP_014423322.1 and WP_014423323.1 and WP_014423324.1 | -
Magnesium transport via ABC system | ATP [cytosol] + H2O [cytosol] + Magnesium [extracellular space] → ADP [cytosol] + H+ [cytosol] + Magnesium [cytosol] + Phosphate [cytosol] | several | 3.6.3.2 | WP_014424925.1 | -
Manganese transport via ABC system | ATP [cytosol] + H2O [cytosol] + Mn2+ [extracellular space] → ADP [cytosol] + H+ [cytosol] + Mn2+ [cytosol] + Phosphate [cytosol] | several | 3.6.3.35 | WP_014423873.1 and WP_014431097.1 | -
Mannitol transport via PEP:Pyr PTS | Phosphoenolpyruvate [cytosol] + D-Mannitol [extracellular space] → D-Mannitol 1-phosphate [cytosol] + Pyruvate [cytosol] | several | - | WP_014424504.1 and WP_014425298.1 and WP_014425794.1 | -
Molybdate transport via ABC system | ATP [cytosol] + H2O [cytosol] + Molybdate [extracellular space] → ADP [cytosol] + H+ [cytosol] + Molybdate [cytosol] + Phosphate [cytosol] | several | 3.6.3.29 | WP_014423920.1 and WP_014423921.1 and WP_014423922.1 | -
Methanesulfonate transport via ABC system | ATP [cytosol] + H2O [cytosol] + Methanesulfonate [extracellular space] → ADP [cytosol] + H+ [cytosol] + Methanesulfonate [cytosol] + Phosphate [cytosol] | several | - | WP_014424350.1 and WP_014425683.1 and WP_014425684.1 | -
Nickel transport via ABC system | ATP [cytosol] + H2O [cytosol] + Nickel [extracellular space] → ADP [cytosol] + H+ [cytosol] + Nickel [cytosol] + Phosphate [cytosol] | several | 3.6.3.24 | - | -
O-antigen unit (O5) translocase | H+ [periplasm] + Undecaprenyl diphosphate galactose-rhamnose-mannose-abequose-acetyl [cytosol] → H+ [cytosol] + Undecaprenyl diphosphate galactose-rhamnose-mannose-abequose-acetyl [periplasm] | several | - | - | -
O-antigen unit (O5) translocase | Undecaprenyl diphosphate galactose-rhamnose-mannose-abequose-acetyl [periplasm] → Undecaprenyl diphosphate galactose-rhamnose-mannose-abequose-acetyl [extracellular space] | several | - | - | -
L phenylalanine reversible transport via proton symport | H+ [extracellular space] + L-Phenylalanine [extracellular space] ⇌ H+ [cytosol] + L-Phenylalanine [cytosol] | several | - | WP_014423500.1 | -
Raffinose transport in via proton symport | H+ [extracellular space] + Raffinose [extracellular space] → H+ [cytosol] + Raffinose [cytosol] | several | - | - | -
D-ribose transport via ABC system | ATP [cytosol] + H2O [cytosol] + D-Ribose [extracellular space] → ADP [cytosol] + H+ [cytosol] + Phosphate [cytosol] + D-Ribose [cytosol] | several | 3.6.3.17 | WP_014423234.1 and WP_014423235.1 and WP_014423236.1 and WP_050992784.1 | -
Ferredoxin:NAD oxidoreductase ( 2 protons traslocation) | 3 H+ [cytosol] + NAD+ [cytosol] + Ferredoxin (reduced form 4:2) [cytosol] → NADH [cytosol] + 2 H+ [extracellular space] + Ferredoxin (oxidized form 4:2) [cytosol] | several | - | WP_014423532.1 and WP_014423533.1 and WP_014423534.1 and WP_014423535.1 and WP_014423536.1 and WP_014423538.1 | -
Salicin transport via PEP:Pyr PTS | Phosphoenolpyruvate [cytosol] + Salicin [extracellular space] → Pyruvate [cytosol] + Salicin 6-phosphate [cytosol] | several | - | WP_014425794.1 and WP_014425795.1 and WP_014430998.1 | -
Sulfur diffusion | Sulfur [extracellular space] ⇌ Sulfur [cytosol] | several | - | none (spontaneous) | -
Succinate efflux via proton symport | H+ [cytosol] + Succinate [cytosol] → H+ [extracellular space] + Succinate [extracellular space] | several | - | WP_014425565.1 | -
Tartrate/succinate antiporter | Succinate [cytosol] + L-tartrate [extracellular space] ⇌ L-tartrate [cytosol] + Succinate [extracellular space] | several | - | - | -
Sucrose transport via PEP:Pyr PTS | Phosphoenolpyruvate [cytosol] + Sucrose [extracellular space] → Pyruvate [cytosol] + Sucrose 6-phosphate [cytosol] | several | - | (WP_014423168.1 and WP_014425794.1 and WP_014425795.1) or (WP_014424736.1 and WP_014425794.1 and WP_014425795.1) | -
L tryptophan reversible transport via proton symport | H+ [extracellular space] + L-Tryptophan [extracellular space] ⇌ H+ [cytosol] + L-Tryptophan [cytosol] | several | - | WP_014423500.1 | -
L tyrosine reversible transport via proton symport | H+ [extracellular space] + L-Tyrosine [extracellular space] ⇌ H+ [cytosol] + L-Tyrosine [cytosol] | several | - | WP_014423500.1 | -
Uracil transport in via proton symport | H+ [extracellular space] + Uracil [extracellular space] → H+ [cytosol] + Uracil [cytosol] | several | - | WP_014424304.1 | -
L valine reversible transport via proton symport | H+ [extracellular space] + L-Valine [extracellular space] ⇌ H+ [cytosol] + L-Valine [cytosol] | several | - | WP_014425645.1 | -
Xanthine transport in via proton symport | H+ [extracellular space] + Xanthine [extracellular space] → H+ [cytosol] + Xanthine [cytosol] | several | - | WP_014423273.1 | -
D-xylose transport in via proton symport | H+ [extracellular space] + D-Xylose [extracellular space] → H+ [cytosol] + D-Xylose [cytosol] | several | - | WP_014425859.1 | -
Zinc transport via ABC system | ATP [cytosol] + H2O [cytosol] + Zinc [extracellular space] → ADP [cytosol] + H+ [cytosol] + Phosphate [cytosol] + Zinc [cytosol] | several | 3.6.3.5 | WP_014423873.1 and WP_014431097.1 | -